One subsystem of AGORA2 Salmonella enterica subsp enterica serovar Enteritidis str 653049 13 19, a genome-scale metabolic model of Salmonella enterica subsp enterica serovar Enteritidis str 653049 13 19, version 2.01: 12 reactions and 20 genes.

reaction | equation | compartment | EC | gene rule | PMID
galactose-6-phosphate isomerase | 6-Phospho-D-galactose <=> D-Tagatose 6-phosphate | cytosol | 5.3.1.26 | WP_000151703.1 or SEEE1319_RS37935 | -
Galactitol-1-phosphate dehydrogenase | Galactitol 1-phosphate + NAD+ <=> H+ + NADH + D-Tagatose 6-phosphate | cytosol | 1.1.1.251 | (SEEE1319_RS45910 or WP_000844185.1) or (WP_000844185.1 or SEEE1319_RS45910) | -
galactonate dehydratase | D-Galactonate => 2-Dehydro-3-deoxy-D-galactonate + H2O | cytosol | 4.2.1.6 | SEEE1319_RS24780 or SEEE1319_RS24780 | -
2-dehydro-3-deoxygalactonokinase | 2-Dehydro-3-deoxy-D-galactonate + ATP => 2-Dehydro-3-deoxy-D-galactonate 6-phosphate + ADP + H+ | cytosol | 2.7.1.58 | SEEE1319_RS24790 | -
2-dehydro-3-deoxy-6-phosphogalactonate aldolase | 2-Dehydro-3-deoxy-D-galactonate 6-phosphate <=> Glyceraldehyde 3-phosphate + Pyruvate | cytosol | 4.1.2.21 | SEEE1319_RS24785 or SEEE1319_RS45665 | -
Galactokinase | ATP + D-Galactose => ADP + D-galactopyranose 1-phosphate + H+ | cytosol | 2.7.1.6 | SEEE1319_RS32935 or WP_001049364.1 | -
Galactose-1-Phosphate Uridylyltransferase | D-galactopyranose 1-phosphate + H+ + UTP <=> Diphosphate + UDP-D-galactose(2-) | cytosol | 2.7.7.10, 2.7.7.64 | WP_000187473.1 or SEEE1319_RS32930 | -
UDPglucose 4-Epimerase | UDPglucose <=> UDP-D-galactose(2-) | cytosol | 5.1.3.2 | SEEE1319_RS38730 or SEEE1319_RS32925 or WP_001265465.1 | -
UDPglucose-Hexose-1-Phosphate Uridylyltransferase | D-galactopyranose 1-phosphate + UDPglucose <=> D-Glucose 1-phosphate + UDP-D-galactose(2-) | cytosol | 2.7.7.12 | - | -
UTP-Glucose-1-Phosphate Uridylyltransferase | D-Glucose 1-phosphate + H+ + UTP <=> Diphosphate + UDPglucose | cytosol | 2.7.7.9 | SEEE1319_RS38775 or WP_000729450.1 or SEEE1319_RS27455 or WP_000981469.1 | -
galactitol-1-phosphate:NAD+ oxidoreductase | Galactitol 1-phosphate + NAD+ <=> L-Tagatose 6-phosphate + NADH | cytosol | - | SEEE1319_RS45910 or WP_000844185.1 | -
1,4-Lactone hydroxyacylhydrolase | 1,4-Lactone + H2O <=> 4-Hydroxyacid + H+ | cytosol | - | WP_000560527.1 | -

Subsystem: Galactose metabolism